Cardiolipin Biosynthesis CL(i-12:0/a-25:0/i-18:0/i-20:0)[rac] (SMP0551012)

Organism: Bos taurus
Category: Metabolite Pathway / Metabolic
Propagated by homology from SMP0372056

Reactions among these elements:
1. Dihydroxyacetone phosphate + NADH => Glycerol 3-phosphate + NAD; catalyst: Glycerol-3-phosphate dehydrogenase [NAD(+)], cytoplasmic (GPD1)
2. Isododecanoyl-CoA + Glycerol 3-phosphate => Coenzyme A + LysoPA(i-12:0/0:0); catalyst: Glycerol-3-phosphate acyltransferase
3. LysoPA(i-12:0/0:0) + Anteisopentacosanoyl-CoA => PA(i-12:0/a-25:0) + Coenzyme A; catalyst: 1-Acyl-sn-glycerol-3-phosphate acyltransferase epsilon
4. Cytidine triphosphate + PA(i-12:0/a-25:0) => Pyrophosphate + CDP-DG(i-12:0/a-25:0); catalyst: Phosphatidate cytidylyltransferase 2
5. CDP-DG(i-12:0/a-25:0) + Glycerol 3-phosphate => PGP(i-12:0/a-25:0) + Cytidine monophosphate; catalyst: CDP-diacylglycerol--glycerol-3-phosphate 3-phosphatidyltransferase, mitochondrial

Proteins:
Glycerol-3-phosphate dehydrogenase [NAD(+)], cytoplasmic (GPD1, Q5EA88); Glycerol-3-phosphate dehydrogenase [NAD(+)], cytoplasmic (GPD1, Q2HJE6); Phosphatidate cytidylyltransferase 2 (CDS2, A0JNC1); CDP-diacylglycerol--glycerol-3-phosphate 3-phosphatidyltransferase, mitochondrial (PGS1, Q2KJ28); Glycerol-3-phosphate acyltransferase; 1-Acyl-sn-glycerol-3-phosphate acyltransferase epsilon; Phosphatidylglycerophosphatase and protein-tyrosine phosphatase 1; Cardiolipin synthase

Genes in the diagram:
GPAM, AGPAT4, PTPMT1, CRLS1

Metabolites:
Anteisopentacosanoyl-CoA; CDP-DG(i-12:0/a-25:0); CDP-DG(i-18:0/i-20:0); Coenzyme A; Cytidine monophosphate; Cytidine triphosphate; Dihydroxyacetone phosphate; Glycerol 3-phosphate; Hydrogen Ion; Isododecanoyl-CoA; LysoPA(i-12:0/0:0); NAD; NADH; PA(i-12:0/a-25:0); PG(16:0/16:0); PGP(i-12:0/a-25:0); Phosphate; Pyrophosphate; Water

Description:
Cardiolipin (CL) is an important component of the inner mitochondrial membrane where it constitutes about 20% of the total lipid composition. It is essential for the optimal function of numerous enzymes that are involved in mitochondrial energy metabolism (Wikipedia). Cardiolipin biosynthesis occurs mainly in the mitochondria, but there also exists an alternative synthesis route for CDP-diacylglycerol that takes place in the endoplasmic reticulum. This second route may supplement this pathway. All membrane-localized enzymes are coloured dark green in the image. First, dihydroxyacetone phosphate (or glycerone phosphate) from glycolysis is used by the cytosolic enzyme glycerol-3-phosphate dehydrogenase [NAD(+)] to synthesize sn-glycerol 3-phosphate. Second, the mitochondrial outer membrane enzyme glycerol-3-phosphate acyltransferase esterifies an acyl-group to the sn-1 position of sn-glycerol 3-phosphate to form 1-acyl-sn-glycerol 3-phosphate (lysophosphatidic acid or LPA). Third, the enzyme 1-acyl-sn-glycerol-3-phosphate acyltransferase converts LPA into phosphatidic acid (PA or 1,2-diacyl-sn-glycerol 3-phosphate) by esterifying an acyl-group to the sn-2 position of the glycerol backbone. PA is then transferred to the inner mitochondrial membrane to continue cardiolipin synthesis. Fourth, magnesium-dependent phosphatidate cytidylyltransferase catalyzes the conversion of PA into CDP-diacylglycerol. Fifth, CDP-diacylglycerol--glycerol-3-phosphate 3-phosphatidyltransferase synthesizes phosphatidylglycerophosphate (PGP). Sixth, phosphatidylglycerophosphatase and protein-tyrosine phosphatase dephosphorylates PGP to form phosphatidylglycerol (PG). Last, cardiolipin synthase catalyzes the synthesis of cardiolipin by transferring a phosphatidyl group from a second CDP-diacylglycerol to PG. It requires a divalent metal cation cofactor.

References:
PMID 16305752, PMID 16276094, PMID 19393038